A KEGG organism pathway
Organism: Vibrio kanaloae (Prokaryotes > Bacteria > other Gammaproteobacteria > Vibrio)
Derived from the reference map by orthology, which does not show that the pathway is active here.

## Reaction sequence 1
1) beta-D-Glucose 6-phosphate => D-Glucono-1,5-lactone 6-phosphate. beta-D-Glucose 6-phosphate + NADP+ <=> D-Glucono-1,5-lactone 6-phosphate + NADPH + H+ (R02736, EC 1.1.1.363, 1.1.1.49). Catalysed by glucose-6-phosphate 1-dehydrogenase: BTD91_00125. Alternatively: beta-D-Glucose 6-phosphate + NAD+ <=> D-Glucono-1,5-lactone 6-phosphate + NADH + H+ (R10907, EC 1.1.1.363). Catalysed by glucose-6-phosphate 1-dehydrogenase: BTD91_00125.
2) D-Glucono-1,5-lactone 6-phosphate => 6-Phospho-D-gluconate. D-Glucono-1,5-lactone 6-phosphate + H2O <=> 6-Phospho-D-gluconate (R02035, EC 3.1.1.31). Catalysed by 6-phosphogluconolactonase: pgl (BTD91_00120); 6-phosphogluconolactonase: BTD91_10120.
3) 6-Phospho-D-gluconate => D-Ribulose 5-phosphate. 6-Phospho-D-gluconate + NADP+ <=> D-Ribulose 5-phosphate + CO2 + NADPH + H+ (R01528, EC 1.1.1.44). Catalysed by 6-phosphogluconate dehydrogenase: gnd (BTD91_00115), gndA (BTD91_15370). Alternatively: 6-Phospho-D-gluconate + NAD+ <=> D-Ribulose 5-phosphate + CO2 + NADH + H+ (R10221, EC 1.1.1.343). Catalysed by 6-phosphogluconate dehydrogenase: gnd, gndA.
4) D-Ribulose 5-phosphate <=> D-Xylulose 5-phosphate (R01529, EC 5.1.3.1). Catalysed by ribulose-phosphate 3-epimerase: BTD91_07650.
5) From the product of step 3: D-Ribulose 5-phosphate <=> D-Ribose 5-phosphate. D-Ribose 5-phosphate <=> D-Ribulose 5-phosphate (R01056, EC 5.3.1.6). Catalysed by ribose 5-phosphate isomerase A: rpiA (BTD91_08625).
6) D-Ribose 5-phosphate + D-Xylulose 5-phosphate <=> Sedoheptulose 7-phosphate + D-Glyceraldehyde 3-phosphate. Sedoheptulose 7-phosphate + D-Glyceraldehyde 3-phosphate <=> D-Ribose 5-phosphate + D-Xylulose 5-phosphate (R01641, EC 2.2.1.1). Catalysed by transketolase: tkt (BTD91_08565), tkt (BTD91_19250).
7) Sedoheptulose 7-phosphate + D-Glyceraldehyde 3-phosphate <=> D-Erythrose 4-phosphate + D-Fructose 6-phosphate (R08575, EC 2.2.1.2). Catalysed by transaldolase: tal (BTD91_19255).
8) D-Erythrose 4-phosphate + D-Xylulose 5-phosphate <=> D-Fructose 6-phosphate + D-Glyceraldehyde 3-phosphate. D-Fructose 6-phosphate + D-Glyceraldehyde 3-phosphate <=> D-Erythrose 4-phosphate + D-Xylulose 5-phosphate (R01067, EC 2.2.1.1). Catalysed by transketolase: tkt.
9) D-Fructose 6-phosphate <=> alpha-D-Glucose 6-phosphate. alpha-D-Glucose 6-phosphate <=> D-Fructose 6-phosphate (R13199, EC 5.3.1.9). Catalysed by glucose-6-phosphate isomerase: pgi (BTD91_04950).
10) alpha-D-Glucose 6-phosphate <=> beta-D-Glucose 6-phosphate (R02739, EC 5.3.1.9). Catalysed by glucose-6-phosphate isomerase: pgi.

## Reaction sequence 2
1) Acetyl-CoA + Oxaloacetate <=> Citrate. Citrate + CoA <=> Acetyl-CoA + H2O + Oxaloacetate (R00351, EC 2.3.3.1, 2.3.3.5). Catalysed by citrate synthase: BTD91_02230; 2-methylcitrate synthase: prpC (BTD91_00070).
2) Citrate => Isocitrate. Citrate <=> cis-Aconitate + H2O (R01325, EC 4.2.1.3). Catalysed by aconitate hydratase 2 / 2-methylisocitrate dehydratase: acnB (BTD91_09205); aconitate hydratase A / 2-methylisocitrate dehydratase: acnA (BTD91_19010). Then: Isocitrate <=> cis-Aconitate + H2O (R01900, EC 4.2.1.3). Catalysed by aconitate hydratase 2 / 2-methylisocitrate dehydratase: acnB; aconitate hydratase A / 2-methylisocitrate dehydratase: acnA. Alternatively: Citrate <=> Isocitrate (R01324, EC 4.2.1.3). Catalysed by aconitate hydratase 2 / 2-methylisocitrate dehydratase: acnB; aconitate hydratase A / 2-methylisocitrate dehydratase: acnA.
3) Isocitrate => 2-Oxoglutarate. Isocitrate + NADP+ <=> Oxalosuccinate + NADPH + H+ (R01899, EC 1.1.1.42). Catalysed by isocitrate dehydrogenase: BTD91_01240. Then: Oxalosuccinate <=> 2-Oxoglutarate + CO2 (R00268, EC 1.1.1.42). Catalysed by isocitrate dehydrogenase: BTD91_01240. Alternatively: Isocitrate + NADP+ <=> 2-Oxoglutarate + CO2 + NADPH + H+ (R00267, EC 1.1.1.42). Catalysed by isocitrate dehydrogenase: BTD91_01240.
4) 2-Oxoglutarate + Enzyme N6-(lipoyl)lysine => [Dihydrolipoyllysine-residue succinyltransferase] S-succinyldihydrolipoyllysine. 2-Oxoglutarate + Thiamin diphosphate <=> 3-Carboxy-1-hydroxypropyl-ThPP + CO2 (R00621, EC 1.2.4.2). Catalysed by 2-oxoglutarate dehydrogenase E1 component: sucA (BTD91_02205). Then: 3-Carboxy-1-hydroxypropyl-ThPP + Enzyme N6-(lipoyl)lysine <=> [Dihydrolipoyllysine-residue succinyltransferase] S-succinyldihydrolipoyllysine + Thiamin diphosphate (R03316, EC 1.2.4.2). Catalysed by 2-oxoglutarate dehydrogenase E1 component: sucA. Alternatively: 2-Oxoglutarate + Enzyme N6-(lipoyl)lysine <=> [Dihydrolipoyllysine-residue succinyltransferase] S-succinyldihydrolipoyllysine + CO2 (R01700, EC 1.2.4.2). Catalysed by 2-oxoglutarate dehydrogenase E1 component: sucA.
5) [Dihydrolipoyllysine-residue succinyltransferase] S-succinyldihydrolipoyllysine => Succinyl-CoA + Enzyme N6-(dihydrolipoyl)lysine. Succinyl-CoA + Enzyme N6-(dihydrolipoyl)lysine <=> CoA + [Dihydrolipoyllysine-residue succinyltransferase] S-succinyldihydrolipoyllysine (R02570, EC 2.3.1.61). Catalysed by 2-oxoglutarate dehydrogenase E2 component (dihydrolipoamide succinyltransferase): odhB (BTD91_02200).
6) Enzyme N6-(dihydrolipoyl)lysine => Enzyme N6-(lipoyl)lysine. Enzyme N6-(dihydrolipoyl)lysine + NAD+ <=> Enzyme N6-(lipoyl)lysine + NADH + H+ (R07618, EC 1.8.1.4). Catalysed by dihydrolipoyl dehydrogenase: BTD91_07585, lpdA (BTD91_09120).
7) Succinyl-CoA <=> Succinate. ATP + Succinate + CoA <=> ADP + Orthophosphate + Succinyl-CoA (R00405, EC 6.2.1.5). Catalysed by succinyl-CoA synthetase alpha subunit: sucD (BTD91_02190); succinyl-CoA synthetase beta subunit: sucC (BTD91_02195).
8) Succinate <=> Fumarate. Quinone + Succinate <=> Hydroquinone + Fumarate (R02164, EC 1.3.5.1). Catalysed by succinate dehydrogenase flavoprotein subunit: sdhA (BTD91_02215); succinate dehydrogenase iron-sulfur subunit: BTD91_02210; succinate dehydrogenase cytochrome b subunit: sdhC (BTD91_02225); succinate dehydrogenase membrane anchor subunit: sdhD (BTD91_02220); succinate dehydrogenase flavoprotein subunit: frdA (BTD91_05175); succinate dehydrogenase iron-sulfur subunit: BTD91_05180; succinate dehydrogenase subunit C: frdC (BTD91_05185); succinate dehydrogenase subunit D: frdD (BTD91_05190).
9) Fumarate <=> (S)-Malate. (S)-Malate <=> Fumarate + H2O (R01082, EC 4.2.1.2). Catalysed by fumarate hydratase, class I: BTD91_12530; fumarate hydratase, class II: BTD91_07320.
10) (S)-Malate <=> Oxaloacetate. (S)-Malate + NAD+ <=> Oxaloacetate + NADH + H+ (R00342, EC 1.1.1.37). Catalysed by malate dehydrogenase: mdh (BTD91_04615).

## Reaction sequence 3
1) Glycerone phosphate <=> D-Glyceraldehyde 3-phosphate. D-Glyceraldehyde 3-phosphate <=> Glycerone phosphate (R01015, EC 5.3.1.1). Catalysed by triosephosphate isomerase (TIM): tpiA (BTD91_07440).
2) D-Glyceraldehyde 3-phosphate <=> 3-Phospho-D-glyceroyl phosphate. D-Glyceraldehyde 3-phosphate + Orthophosphate + NAD+ <=> 3-Phospho-D-glyceroyl phosphate + NADH + H+ (R01061, EC 1.2.1.12). Catalysed by glyceraldehyde 3-phosphate dehydrogenase (phosphorylating): gap (BTD91_01880), BTD91_15620.
3) 3-Phospho-D-glyceroyl phosphate <=> 3-Phospho-D-glycerate. ATP + 3-Phospho-D-glycerate <=> ADP + 3-Phospho-D-glyceroyl phosphate (R01512, EC 2.7.2.3). Catalysed by phosphoglycerate kinase: BTD91_08585.
4) 3-Phospho-D-glycerate <=> 2-Phospho-D-glycerate. 2-Phospho-D-glycerate <=> 3-Phospho-D-glycerate (R01518, EC 5.4.2.12). Catalysed by 2,3-bisphosphoglycerate-independent phosphoglycerate mutase: gpmM (BTD91_05275).
5) 2-Phospho-D-glycerate <=> Phosphoenolpyruvate. 2-Phospho-D-glycerate <=> Phosphoenolpyruvate + H2O (R00658, EC 4.2.1.11). Catalysed by enolase 1/2/3: eno (BTD91_08765).
6) Phosphoenolpyruvate => Pyruvate. ATP + Pyruvate <=> ADP + Phosphoenolpyruvate (R00200, EC 2.7.1.40). Catalysed by pyruvate kinase: pyk (BTD91_01400), pykF (BTD91_04460).

## Reaction sequence 4
1) Oxaloacetate + Propanoyl-CoA <=> 2-Methylcitrate. 2-Methylcitrate + CoA <=> Propanoyl-CoA + Oxaloacetate + H2O (R00931, EC 2.3.3.5). Catalysed by 2-methylcitrate synthase: prpC.
2) 2-Methylcitrate => 2-Methyl-trans-aconitate. 2-Methylcitrate <=> 2-Methyl-trans-aconitate + H2O (R11263, EC 4.2.1.117). Catalysed by 2-methylcitrate dehydratase (2-methyl-trans-aconitate forming): acnD (BTD91_00065).
3) 2-Methyl-trans-aconitate <=> (Z)-But-2-ene-1,2,3-tricarboxylate (R11264, EC 5.3.3.-). Catalysed by 2-methylaconitate isomerase: prpF (BTD91_00060).
4) (Z)-But-2-ene-1,2,3-tricarboxylate <=> (2S,3R)-3-Hydroxybutane-1,2,3-tricarboxylate. (2S,3R)-3-Hydroxybutane-1,2,3-tricarboxylate <=> (Z)-But-2-ene-1,2,3-tricarboxylate + H2O (R04425, EC 4.2.1.99). Catalysed by aconitate hydratase 2 / 2-methylisocitrate dehydratase: acnB; aconitate hydratase A / 2-methylisocitrate dehydratase: acnA.
5) (2S,3R)-3-Hydroxybutane-1,2,3-tricarboxylate <=> Succinate. (2S,3R)-3-Hydroxybutane-1,2,3-tricarboxylate <=> Pyruvate + Succinate (R00409, EC 4.1.3.30). Catalysed by isocitrate/methylisocitrate lyase: BTD91_18350; methylisocitrate lyase: prpB (BTD91_00075).
6) Succinate <=> Fumarate. Reaction R02164 (sdhA, BTD91_02210, sdhC, sdhD, frdA, BTD91_05180, frdC, frdD), as in step 8 of reaction sequence 2.
7) Fumarate <=> (S)-Malate. Reaction R01082 (BTD91_12530, BTD91_07320), as in step 9 of reaction sequence 2.
8) (S)-Malate <=> Oxaloacetate. Reaction R00342 (mdh), as in step 10 of reaction sequence 2.

## Reaction sequence 5
1) Acetyl-CoA + Oxaloacetate <=> Citrate. Reaction R00351 (BTD91_02230, prpC), as in step 1 of reaction sequence 2.
2) Citrate => cis-Aconitate. Reaction R01325 (acnB, acnA), as in step 2 of reaction sequence 2.
3) cis-Aconitate => Isocitrate. Reaction R01900 (acnB, acnA), as in step 2 of reaction sequence 2.
4) Isocitrate => Glyoxylate. Isocitrate <=> Succinate + Glyoxylate (R00479, EC 4.1.3.1). Catalysed by isocitrate/methylisocitrate lyase: BTD91_18350.
5) Acetyl-CoA + Glyoxylate <=> (S)-Malate. (S)-Malate + CoA <=> Acetyl-CoA + H2O + Glyoxylate (R00472, EC 2.3.3.9). Catalysed by malate synthase: BTD91_16615, BTD91_18360.
6) (S)-Malate <=> Oxaloacetate. Reaction R00342 (mdh), as in step 10 of reaction sequence 2.

## Reaction sequence 6
1) Glycine + Lipoylprotein <=> [Protein]-S8-aminomethyldihydrolipoyllysine + CO2 (R03425, EC 1.4.4.2). Catalysed by glycine cleavage system P protein (glycine dehydrogenase): gcvP (BTD91_20550).
2) [Protein]-S8-aminomethyldihydrolipoyllysine + Tetrahydrofolate <=> Dihydrolipoylprotein + 5,10-Methylenetetrahydrofolate + Ammonia (R04125, EC 2.1.2.10). Catalysed by glycine cleavage system T protein (aminomethyltransferase): gcvT (BTD91_20530).
3) Dihydrolipoylprotein => Lipoylprotein. Dihydrolipoylprotein + NAD+ <=> Lipoylprotein + NADH + H+ (R03815, EC 1.8.1.4). Catalysed by dihydrolipoyl dehydrogenase: BTD91_07585, lpdA.
4) From the substrate of step 2: Glycine + Tetrahydrofolate => Ammonia + 5,10-Methylenetetrahydrofolate. Glycine + Tetrahydrofolate + NAD+ <=> 5,10-Methylenetetrahydrofolate + Ammonia + CO2 + NADH + H+ (R01221, EC 1.4.1.27). Catalysed by glycine cleavage system P protein (glycine dehydrogenase): gcvP; dihydrolipoyl dehydrogenase: BTD91_07585, lpdA; glycine cleavage system T protein (aminomethyltransferase): gcvT; glycine cleavage system H protein: gcvH (BTD91_20545).

## Reaction sequence 7
1) 3-Phospho-D-glycerate => 3-Phosphonooxypyruvate. 3-Phospho-D-glycerate + NAD+ <=> 3-Phosphonooxypyruvate + NADH + H+ (R01513, EC 1.1.1.95). Catalysed by D-3-phosphoglycerate dehydrogenase / 2-oxoglutarate reductase: serA (BTD91_08620), BTD91_13650.
2) 3-Phosphonooxypyruvate => O-Phospho-L-serine. O-Phospho-L-serine + 2-Oxoglutarate <=> 3-Phosphonooxypyruvate + L-Glutamate (R04173, EC 2.6.1.52). Catalysed by phosphoserine aminotransferase: serC (BTD91_12405).
3) O-Phospho-L-serine => L-Serine. O-Phospho-L-serine + H2O <=> L-Serine + Orthophosphate (R00582, EC 3.1.3.3). Catalysed by phosphoserine phosphatase: serB (BTD91_09525).

## Reaction sequence 8
1) L-Serine => O-Acetyl-L-serine. L-Serine + Acetyl-CoA <=> O-Acetyl-L-serine + CoA (R00586, EC 2.3.1.30). Catalysed by serine O-acetyltransferase: cysE (BTD91_05480).
2) O-Acetyl-L-serine + Hydrogen sulfide => L-Cysteine. O-Acetyl-L-serine + Hydrogen sulfide <=> L-Cysteine + Acetate (R00897, EC 2.5.1.47). Catalysed by cysteine synthase: cysK (BTD91_02495).

## Reaction sequence 9
1) Acetyl-CoA <=> Acetyl phosphate. Acetyl-CoA + Orthophosphate <=> CoA + Acetyl phosphate (R00230, EC 2.3.1.8). Catalysed by phosphate acetyltransferase: pta (BTD91_18375); phosphate acetyltransferase: pta (BTD91_01595).
2) Acetyl phosphate <=> Acetate. ATP + Acetate <=> ADP + Acetyl phosphate (R00315, EC 2.7.2.1). Catalysed by acetate kinase: BTD91_01590, BTD91_18835.

## Reaction sequence 10 (genes listed for only part of it)
1) CO2 + D-Ribulose 1,5-bisphosphate => 3-Phospho-D-glycerate. Reaction R00024. No gene is listed for this step.
2) 3-Phospho-D-glycerate <=> 3-Phospho-D-glyceroyl phosphate. Reaction R01512 (BTD91_08585), as in step 3 of reaction sequence 3.
3) 3-Phospho-D-glyceroyl phosphate <=> D-Glyceraldehyde 3-phosphate. Reaction R01061 (gap, BTD91_15620), as in step 2 of reaction sequence 3.
4) D-Glyceraldehyde 3-phosphate <=> Glycerone phosphate. Reaction R01015 (tpiA), as in step 1 of reaction sequence 3.
5) D-Glyceraldehyde 3-phosphate + Glycerone phosphate <=> D-Fructose 1,6-bisphosphate. D-Fructose 1,6-bisphosphate <=> Glycerone phosphate + D-Glyceraldehyde 3-phosphate (R01068, EC 4.1.2.13). Catalysed by fructose-bisphosphate aldolase, class II: fbaA (BTD91_08590).
6) D-Fructose 1,6-bisphosphate => D-Fructose 6-phosphate. D-Fructose 1,6-bisphosphate + H2O <=> D-Fructose 6-phosphate + Orthophosphate (R00762, EC 3.1.3.11). Catalysed by fructose-1,6-bisphosphatase II: glpX (BTD91_07465); fructose-1,6-bisphosphatase I: fbp (BTD91_08090).
7) D-Fructose 6-phosphate + D-Glyceraldehyde 3-phosphate <=> D-Erythrose 4-phosphate + D-Xylulose 5-phosphate. Reaction R01067 (tkt), as in step 8 of reaction sequence 1.
8) D-Erythrose 4-phosphate + Glycerone phosphate => Sedoheptulose 1,7-bisphosphate. Sedoheptulose 1,7-bisphosphate <=> Glycerone phosphate + D-Erythrose 4-phosphate (R01829, EC 4.1.2.13). Catalysed by fructose-bisphosphate aldolase, class II: fbaA.
9) From the product of step 7: D-Erythrose 4-phosphate + D-Fructose 6-phosphate <=> Sedoheptulose 7-phosphate + D-Glyceraldehyde 3-phosphate. Reaction R08575 (tal), as in step 7 of reaction sequence 1.
10) From the product of step 8: Sedoheptulose 1,7-bisphosphate => Sedoheptulose 7-phosphate. Reaction R01845. No gene is listed for this step.
11) Sedoheptulose 7-phosphate + D-Glyceraldehyde 3-phosphate <=> D-Ribose 5-phosphate + D-Xylulose 5-phosphate. Reaction R01641 (tkt), as in step 6 of reaction sequence 1.
12) D-Ribose 5-phosphate <=> D-Ribulose 5-phosphate. Reaction R01056 (rpiA), as in step 5 of reaction sequence 1.
13) From the product of step 11: D-Xylulose 5-phosphate <=> D-Ribulose 5-phosphate. Reaction R01529 (BTD91_07650), as in step 4 of reaction sequence 1.
14) D-Ribulose 5-phosphate => D-Ribulose 1,5-bisphosphate. ATP + D-Ribulose 5-phosphate <=> ADP + D-Ribulose 1,5-bisphosphate (R01523, EC 2.7.1.19). Catalysed by phosphoribulokinase: BTD91_07700.

## Reaction sequence 11 (genes listed for only part of it)
1) Glycine => L-Serine. 5,10-Methylenetetrahydrofolate + Glycine + H2O <=> Tetrahydrofolate + L-Serine (R00945, EC 2.1.2.1). Catalysed by glycine hydroxymethyltransferase: BTD91_02905, BTD91_20540.
2) L-Serine => Hydroxypyruvate. L-Serine + Glyoxylate <=> Hydroxypyruvate + Glycine (R00588, EC 2.6.1.45). Catalysed by alanine-glyoxylate transaminase / serine-glyoxylate transaminase / serine-pyruvate transaminase: BTD91_04815.
3) Hydroxypyruvate => D-Glycerate. D-Glycerate + NAD+ <=> Hydroxypyruvate + NADH + H+ (R01388, EC 1.1.1.29). Catalysed by glycerate dehydrogenase: BTD91_04640.
4) D-Glycerate => 2-Phospho-D-glycerate. D-Glycerate + ATP <=> 2-Phospho-D-glycerate + ADP (R08572, EC 2.7.1.165). Catalysed by glycerate 2-kinase: BTD91_16595.
5) 2-Phospho-D-glycerate <=> Phosphoenolpyruvate. Reaction R00658 (eno), as in step 5 of reaction sequence 3.
6) Phosphoenolpyruvate => Oxaloacetate. Orthophosphate + Oxaloacetate <=> H2O + Phosphoenolpyruvate + CO2 (R00345, EC 4.1.1.31). Catalysed by phosphoenolpyruvate carboxylase: ppc (BTD91_07545).
7) Oxaloacetate <=> (S)-Malate. Reaction R00342 (mdh), as in step 10 of reaction sequence 2.
8) (S)-Malate => L-Malyl-CoA. Reaction R01256. No gene is listed for this step.
9) L-Malyl-CoA <=> Glyoxylate. Reaction R00473. No gene is listed for this step.
10) Glyoxylate => Glycine. Reaction R00588 (BTD91_04815), as in step 2 of reaction sequence 11.

## Reaction sequence 12 (genes listed for only part of it)
1) D-Ribulose 1,5-bisphosphate => 2-Phosphoglycolate + 3-Phospho-D-glycerate. Reaction R03140. No gene is listed for this step.
2) 2-Phosphoglycolate => Glycolate. Reaction R01334. No gene is listed for this step.
3) Glycolate + Oxygen => Glyoxylate + Hydrogen peroxide. Reaction R00475. No gene is listed for this step.
4) Hydrogen peroxide => Oxygen. 2 Hydrogen peroxide <=> Oxygen + 2 H2O (R00009, EC 1.11.1.6). Catalysed by catalase: BTD91_17935.
5) From the product of step 3: Glyoxylate + L-Glutamate => 2-Oxoglutarate + Glycine. Glycine + 2-Oxoglutarate <=> Glyoxylate + L-Glutamate (R00372, EC 2.6.1.44). Catalysed by alanine-glyoxylate transaminase / serine-glyoxylate transaminase / serine-pyruvate transaminase: BTD91_04815.
Alternative to step 5: Glyoxylate => Glycine. L-Alanine + Glyoxylate <=> Pyruvate + Glycine (R00369, EC 2.6.1.44). Catalysed by alanine-glyoxylate transaminase / serine-glyoxylate transaminase / serine-pyruvate transaminase: BTD91_04815.
6) Glycine => L-Serine. Reaction R00945 (BTD91_02905, BTD91_20540), as in step 1 of reaction sequence 11.
7) L-Serine + Glyoxylate => Hydroxypyruvate + Glycine. Reaction R00588 (BTD91_04815), as in step 2 of reaction sequence 11.
8) Hydroxypyruvate => D-Glycerate. Reaction R01388 (BTD91_04640), as in step 3 of reaction sequence 11.
9) D-Glycerate => 3-Phospho-D-glycerate. Reaction R01514. No gene is listed for this step.
10) From the product of step 7: Glycine => Ammonia. Reaction R01221 (gcvP, BTD91_07585, lpdA, gcvT, gcvH), as in step 4 of reaction sequence 6.

## Reaction sequence 13 (genes listed for only part of it)
1) D-Gluconic acid => 2-Dehydro-3-deoxy-D-gluconate. Reaction R01538. No gene is listed for this step.
2) 2-Dehydro-3-deoxy-D-gluconate => 2-Dehydro-3-deoxy-6-phospho-D-gluconate. ATP + 2-Dehydro-3-deoxy-D-gluconate <=> ADP + 2-Dehydro-3-deoxy-6-phospho-D-gluconate (R01541, EC 2.7.1.45). Catalysed by 2-dehydro-3-deoxygluconokinase: BTD91_17480.
3) 2-Dehydro-3-deoxy-6-phospho-D-gluconate <=> D-Glyceraldehyde 3-phosphate + Pyruvate (R05605, EC 4.1.2.14). Catalysed by 2-dehydro-3-deoxyphosphogluconate aldolase / (4S)-4-hydroxy-2-oxoglutarate aldolase: BTD91_17485, BTD91_18860.
4) D-Glyceraldehyde 3-phosphate <=> 3-Phospho-D-glyceroyl phosphate. Reaction R01061 (gap, BTD91_15620), as in step 2 of reaction sequence 3.
5) 3-Phospho-D-glyceroyl phosphate <=> 3-Phospho-D-glycerate. Reaction R01512 (BTD91_08585), as in step 3 of reaction sequence 3.

## Further reactions
Acetyl-CoA => Malonyl-CoA. ATP + Acetyl-CoA + HCO3- <=> ADP + Orthophosphate + Malonyl-CoA (R00742, EC 6.4.1.2). Catalysed by acetyl-CoA carboxylase, biotin carboxylase subunit: accC (BTD91_07280); acetyl-CoA carboxylase carboxyl transferase subunit alpha: accA (BTD91_02730); acetyl-CoA carboxylase carboxyl transferase subunit beta: BTD91_01990, BTD91_12725; acetyl-CoA carboxylase biotin carboxyl carrier protein: BTD91_07285.
3-Hydroxypropionyl-CoA => Propenoyl-CoA. 3-Hydroxypropionyl-CoA <=> Propenoyl-CoA + H2O (R03045, EC 4.2.1.17). Catalysed by 3-hydroxyacyl-CoA dehydrogenase / enoyl-CoA hydratase / 3-hydroxybutyryl-CoA epimerase: fadJ (BTD91_10805); 3-hydroxyacyl-CoA dehydrogenase / enoyl-CoA hydratase / 3-hydroxybutyryl-CoA epimerase / enoyl-CoA isomerase: fadB (BTD91_06150).
Crotonoyl-CoA <=> (S)-3-Hydroxybutanoyl-CoA. (S)-3-Hydroxybutanoyl-CoA <=> Crotonoyl-CoA + H2O (R03026, EC 4.2.1.17). Catalysed by 3-hydroxyacyl-CoA dehydrogenase / enoyl-CoA hydratase / 3-hydroxybutyryl-CoA epimerase: fadJ; 3-hydroxyacyl-CoA dehydrogenase / enoyl-CoA hydratase / 3-hydroxybutyryl-CoA epimerase / enoyl-CoA isomerase: fadB.
(S)-3-Hydroxybutanoyl-CoA <=> Acetoacetyl-CoA. (S)-3-Hydroxybutanoyl-CoA + NAD+ <=> Acetoacetyl-CoA + NADH + H+ (R01975, EC 1.1.1.35). Catalysed by 3-hydroxyacyl-CoA dehydrogenase / enoyl-CoA hydratase / 3-hydroxybutyryl-CoA epimerase: fadJ; 3-hydroxyacyl-CoA dehydrogenase / enoyl-CoA hydratase / 3-hydroxybutyryl-CoA epimerase / enoyl-CoA isomerase: fadB.
Acetoacetyl-CoA <=> Acetyl-CoA. 2 Acetyl-CoA <=> CoA + Acetoacetyl-CoA (R00238, EC 2.3.1.9). Catalysed by acetyl-CoA C-acetyltransferase: BTD91_19630.
Pyruvate => Phosphoenolpyruvate. ATP + Pyruvate + H2O <=> AMP + Phosphoenolpyruvate + Orthophosphate (R00199, EC 2.7.9.2). Catalysed by pyruvate, water dikinase: ppsA (BTD91_16020).
Acetoacetyl-CoA <=> (R)-3-Hydroxybutanoyl-CoA. (R)-3-Hydroxybutanoyl-CoA + NADP+ <=> Acetoacetyl-CoA + NADPH + H+ (R01977, EC 1.1.1.36). Catalysed by acetoacetyl-CoA reductase: BTD91_19625.
D-Fructose 6-phosphate => D-Fructose 1,6-bisphosphate. ATP + D-Fructose 6-phosphate <=> ADP + D-Fructose 1,6-bisphosphate (R00756, EC 2.7.1.11). Catalysed by 6-phosphofructokinase 1: pfkA (BTD91_07435).
(S)-Malate <=> Pyruvate. (S)-Malate + NAD+ <=> Pyruvate + CO2 + NADH + H+ (R00214, EC 1.1.1.38). Catalysed by malate dehydrogenase (oxaloacetate-decarboxylating): BTD91_00460.
Formate + Tetrahydrofolate => 10-Formyltetrahydrofolate. Tetrahydrofolate + Formate + ATP <=> ADP + Orthophosphate + 10-Formyltetrahydrofolate (R00943, EC 6.3.4.3). Catalysed by formate--tetrahydrofolate ligase: BTD91_20505.
10-Formyltetrahydrofolate => 5,10-Methenyltetrahydrofolate. 5,10-Methenyltetrahydrofolate + H2O <=> 10-Formyltetrahydrofolate + H+ (R01655, EC 3.5.4.9). Catalysed by methylenetetrahydrofolate dehydrogenase (NADP+) / methenyltetrahydrofolate cyclohydrolase: folD (BTD91_02060).
5,10-Methenyltetrahydrofolate => 5,10-Methylenetetrahydrofolate. 5,10-Methylenetetrahydrofolate + NADP+ <=> 5,10-Methenyltetrahydrofolate + NADPH (R01220, EC 1.5.1.5). Catalysed by methylenetetrahydrofolate dehydrogenase (NADP+) / methenyltetrahydrofolate cyclohydrolase: folD.
5,10-Methylenetetrahydrofolate => 5-Methyltetrahydrofolate. 5-Methyltetrahydrofolate + NAD+ <=> 5,10-Methylenetetrahydrofolate + NADH + H+ (R07168, EC 1.5.1.54). Catalysed by methylenetetrahydrofolate reductase (NADH): metF (BTD91_07535).
Oxaloacetate => Phosphoenolpyruvate. ATP + Oxaloacetate <=> ADP + Phosphoenolpyruvate + CO2 (R00341, EC 4.1.1.49). Catalysed by phosphoenolpyruvate carboxykinase (ATP): pckA (BTD91_05785).
(S)-Malate <=> Pyruvate + CO2. (S)-Malate + NADP+ <=> Pyruvate + CO2 + NADPH + H+ (R00216, EC 1.1.1.40). Catalysed by malate dehydrogenase (oxaloacetate-decarboxylating)(NADP+): BTD91_07515.
D-Ribose 5-phosphate <=> 5-Phospho-alpha-D-ribose 1-diphosphate. ATP + D-Ribose 5-phosphate <=> AMP + 5-Phospho-alpha-D-ribose 1-diphosphate (R01049, EC 2.7.6.1). Catalysed by ribose-phosphate pyrophosphokinase: BTD91_10230.
Pyruvate => Acetyl-CoA. Pyruvate + CoA + NAD+ <=> Acetyl-CoA + CO2 + NADH + H+ (R00209, EC 1.2.1.104). Catalysed by pyruvate dehydrogenase E1 component: aceE (BTD91_09110); dihydrolipoyl dehydrogenase: BTD91_07585, lpdA; pyruvate dehydrogenase E2 component (dihydrolipoyllysine-residue acetyltransferase): aceF (BTD91_09115).
Crotonoyl-CoA => Butanoyl-CoA. Butanoyl-CoA + NAD+ <=> Crotonoyl-CoA + NADH + H+ (R01171, EC 1.3.1.44). Catalysed by enoyl-[acyl-carrier protein] reductase / trans-2-enoyl-CoA reductase (NAD+): BTD91_12340, BTD91_20255.
2-Oxoglutarate => Succinyl-CoA. 2-Oxoglutarate + CoA + NAD+ <=> Succinyl-CoA + CO2 + NADH + H+ (R08549, EC 1.2.1.105). Catalysed by 2-oxoglutarate dehydrogenase E1 component: sucA; dihydrolipoyl dehydrogenase: BTD91_07585, lpdA; 2-oxoglutarate dehydrogenase E2 component (dihydrolipoamide succinyltransferase): odhB.
alpha-D-Glucose 6-phosphate <=> beta-D-Fructose 6-phosphate (R02740, EC 5.3.1.9). Catalysed by glucose-6-phosphate isomerase: pgi.
L-Serine => Ammonia + Pyruvate. L-Serine <=> Pyruvate + Ammonia (R00220, EC 4.3.1.17, 4.3.1.19). Catalysed by L-serine dehydratase: BTD91_12500, BTD91_15355; threonine dehydratase: ilvA (BTD91_06365).
Ammonia => Carbamoyl phosphate. ATP + Ammonia + HCO3- <=> ADP + Carbamoyl phosphate + H2O (R00150, EC 2.7.2.2). Catalysed by carbamate kinase: arcC (BTD91_07375).
Formate => CO2. Formate + NAD+ <=> H+ + CO2 + NADH (R00519, EC 1.17.1.9). Catalysed by formate dehydrogenase major subunit: fdhF (BTD91_01115), BTD91_13910; formate dehydrogenase iron-sulfur subunit: BTD91_13915; formate dehydrogenase subunit gamma: BTD91_13920.
D-Gluconic acid => 6-Phospho-D-gluconate. ATP + D-Gluconic acid <=> ADP + 6-Phospho-D-gluconate (R01737, EC 2.7.1.12). Catalysed by gluconokinase: BTD91_15375.
Formaldehyde => Formate. S-Formylglutathione + H2O <=> Formate + Glutathione (R00527, EC 3.1.2.12). Catalysed by S-formylglutathione hydrolase: fghA (BTD91_16335).
Formaldehyde => Formate. S-(Hydroxymethyl)glutathione + NAD+ <=> S-Formylglutathione + NADH + H+ (R06983, EC 1.1.1.284). Catalysed by S-(hydroxymethyl)glutathione dehydrogenase / alcohol dehydrogenase: BTD91_16330.

Name of this pathway: Carbon metabolism - Vibrio kanaloae
KEGG pathway vka01200
Class: Pathway map

Carbon metabolism is the most basic aspect of life. This map presents an overall view of central carbon metabolism, where the number of carbons is shown for each compound denoted by a circle, excluding a cofactor (CoA, CoM, THF, or THMPT) that is replaced by an asterisk. The map contains carbon utilization pathways of glycolysis (map00010), pentose phosphate pathway (map00030), and citrate cycle (map00020), and six known carbon fixation pathways (map00710 and map00720) as well as some pathways of methane metabolism (map00680). The six carbon fixation pathways are: (1) reductive pentose phosphate cycle (Calvin cycle) in plants and cyanobacteria that perform oxygenic photosynthesis, (2) reductive citrate cycle in photosynthetic green sulfur bacteria and some chemolithoautotrophs, (3) 3-hydroxypropionate bi-cycle in photosynthetic green nonsulfur bacteria, two variants of 4-hydroxybutyrate pathways in Crenarchaeota called (4) hydroxypropionate-hydroxybutyrate cycle and (5) dicarboxylate-hydroxybutyrate cycle, and (6) reductive acetyl-CoA pathway in methanogenic bacteria.

## Modules complete in this genome
Serine biosynthesis, glycerate-3P => serine (M00020)
Cysteine biosynthesis, serine => cysteine (M00021)
Citrate cycle, first carbon oxidation, oxaloacetate => 2-oxoglutarate (M00010)
Citrate cycle, second carbon oxidation, 2-oxoglutarate => oxaloacetate (M00011)
Glyoxylate cycle (M00012)
Glycolysis, core module involving three-carbon compounds (M00002)
Pentose phosphate pathway (Pentose phosphate cycle) (M00004)
PRPP biosynthesis, ribose-5P => PRPP (M00005)
Pentose phosphate pathway, oxidative phase, glucose-6P => ribulose-5P (M00006)
Pentose phosphate pathway, non-oxidative phase, fructose-6P => ribose-5P (M00007)
Citrate cycle (TCA cycle, Krebs cycle) (M00009)
Glycine cleavage system (M00621)
Phosphate acetyltransferase-acetate kinase pathway, acetyl-CoA => acetate (M00579)
CAM (Crassulacean acid metabolism), dark (M00168)
Pyruvate oxidation, pyruvate => acetyl-CoA (M00307)
Methylcitrate cycle (M00982)
